Cardiolipin Biosynthesis CL(i-12:0/i-13:0/i-16:0/18:2(9Z,11Z)) (SMP0051566, PW052474)

Organism: Homo sapiens
Category: Disease

Description:
Cardiolipin (CL) is an important component of the inner mitochondrial membrane where it constitutes about 20% of the total lipid composition. It is essential for the optimal function of numerous enzymes that are involved in mitochondrial energy metabolism. (Wikipedia) Cardiolipin biosynthesis occurs mainly in the mitochondria, but there also exists an alternative synthesis route for CDP-diacylglycerol that takes place in the endoplasmic reticulum. This second route may supplement this pathway. All membrane-localized enzymes are coloured dark green in the image. First, dihydroxyacetone phosphate (or glycerone phosphate) from glycolysis is used by the cytosolic enzyme glycerol-3-phosphate dehydrogenase [NAD(+)] to synthesize sn-glycerol 3-phosphate. Second, the mitochondrial outer membrane enzyme glycerol-3-phosphate acyltransferase esterifies an acyl-group to the sn-1 position of sn-glycerol 3-phosphate to form 1-acyl-sn-glycerol 3-phosphate (lysophosphatidic acid or LPA). Third, the enzyme 1-acyl-sn-glycerol-3-phosphate acyltransferase converts LPA into phosphatidic acid (PA or 1,2-diacyl-sn-glycerol 3-phosphate) by esterifying an acyl-group to the sn-2 position of the glycerol backbone. PA is then transferred to the inner mitochondrial membrane to continue cardiolipin synthesis. Fourth, magnesium-dependent phosphatidate cytidylyltransferase catalyzes the conversion of PA into CDP-diacylglycerol. Fifth, CDP-diacylglycerol--glycerol-3-phosphate 3-phosphatidyltransferase synthesizes phosphatidylglycerophosphate (PGP). Sixth, phosphatidylglycerophosphatase and protein-tyrosine phosphatase dephosphorylates PGP to form phosphatidylglycerol (PG). Last, cardiolipin synthase catalyzes the synthesis of cardiolipin by transferring a phosphatidyl group from a second CDP-diacylglycerol to PG. It requires a divalent metal cation cofactor. Newly synthesized cardiolipins undergo remodeling, a process carried out by the enzyme tafazzin. A mutated tafazzin gene disrupts this post-synthetic remodeling and causes Barth syndrome (BTHS), an X-linked human disease (PMID: 16973164). BTHS patients seem to lack acyl specificity and consequently, many potential cardiolipin species can exist (PMID: 16226238).

Proteins:
Phosphatidate cytidylyltransferase 2 (CDS2, O95674); Cardiolipin synthase (CRLS1, Q9UJA2); CDP-diacylglycerol--glycerol-3-phosphate 3-phosphatidyltransferase, mitochondrial (PGS1, Q32NB8); Glycerol-3-phosphate acyltransferase 1, mitochondrial (GPAM, Q9HCL2); Glycerol-3-phosphate dehydrogenase [NAD(+)], cytoplasmic (GPD1, P21695); Phosphatidylglycerophosphatase and protein-tyrosine phosphatase 1 (PTPMT1, Q8WUK0); 1-acyl-sn-glycerol-3-phosphate acyltransferase epsilon (AGPAT5, Q9NUQ2)

Metabolites:
CDP-DG(i-12:0/i-13:0); CDP-DG(i-16:0/18:2(9Z,11Z)); CL(i-12:0/i-13:0/i-16:0/18:2(9Z,11Z)); Coenzyme A; Cytidine monophosphate; Cytidine triphosphate; Dihydroxyacetone phosphate; Glycerol 3-phosphate; Hydrogen Ion; Isododecanoyl-CoA; Isotridecanoyl-CoA; LPA(i-12:0/0:0); NAD; NADH; PA(i-12:0/i-13:0); PG(i-12:0/i-13:0); PGP(i-12:0/i-13:0); Phosphate; Pyrophosphate; Water

Steps:
1. NADH + Dihydroxyacetone phosphate + Hydrogen Ion => NAD + Glycerol 3-phosphate; enzyme: Glycerol-3-phosphate dehydrogenase [NAD(+)], cytoplasmic (GPD1)
2. Isododecanoyl-CoA + Glycerol 3-phosphate => Coenzyme A + LPA(i-12:0/0:0); enzyme: Glycerol-3-phosphate acyltransferase 1, mitochondrial (GPAM)
3. LPA(i-12:0/0:0) + Isotridecanoyl-CoA => PA(i-12:0/i-13:0) + Coenzyme A; enzyme: 1-acyl-sn-glycerol-3-phosphate acyltransferase epsilon (AGPAT5)
4. PA(i-12:0/i-13:0) + Cytidine triphosphate => Pyrophosphate + CDP-DG(i-12:0/i-13:0); enzyme: Phosphatidate cytidylyltransferase 2 (CDS2); EC 2.7.7.41
5. CDP-DG(i-12:0/i-13:0) + Glycerol 3-phosphate => Cytidine monophosphate + PGP(i-12:0/i-13:0); enzyme: CDP-diacylglycerol--glycerol-3-phosphate 3-phosphatidyltransferase, mitochondrial (PGS1); EC 2.7.8.5
6. Water + PGP(i-12:0/i-13:0) => PG(i-12:0/i-13:0) + Phosphate; enzyme: Phosphatidylglycerophosphatase and protein-tyrosine phosphatase 1 (PTPMT1)
7. PG(i-12:0/i-13:0) + CDP-DG(i-16:0/18:2(9Z,11Z)) => CL(i-12:0/i-13:0/i-16:0/18:2(9Z,11Z)) + Cytidine monophosphate; enzyme: Cardiolipin synthase (CRLS1)

Linked pathways:
Glycolysis via Dihydroxyacetone phosphate

References:
PMID 16678169, PMID 21173190, PMID 22409430, PMID 18238778, PMID 16460752, PMID 24549054, PMID 7772607, PMID 14702039, PMID 17974005